Cardiolipin Biosynthesis CL(10:0/14:1(11Z)/18:1(11Z)/28:0) (SMP0003607, PW004405)

Organism: Saccharomyces cerevisiae
Category: Metabolite Pathway / Metabolic

Summary
The biosynthesis of cardiolipin (CL) begins in the endoplasmic reticulum. Glycerone phosphate interacts with an NADPH resulting in the release of NADP and glycerol 3-phosphate. Glycerol 3-phosphate reacts with glycerol-3-phosphate O-acyltransferase resulting in the release of 1-acyl-sn-glycerol 3-phosphate (lysophosphatidic acid or LysoPA). The resulting compound reacts with an acyl-CoA via lysophosphatidate acyltransferase, resulting in the release of a phosphatidic acid (PA or 1,2-diacyl-sn-glycerol 3-phosphate). Phosphatidic acid is transported to the mitochondrial outer membrane. Once in, it gets transported into the mitochondrial inner membrane. The phosphatidic acid reacts with cytidine triphosphate through a phosphatidate cytidyltransferase resulting in the release of a CDP-diacylglycerol (CDP-DG). The resulting compound reacts with a glycerol 3-phosphate through a CDP-diacylglycerol-glycerol-3-phosphate 3-phosphatidyltransferase resulting in the release of cytidine monophosphate and phosphatidylglycerophosphate (PGP). PGP reacts with phosphatidylglycerophosphatase GEP4 resulting in the release of phosphatidylglycerol (PG). PG reacts with a CDP-DG through a cardiolipin synthase resulting in the release of CL and cytidine monophosphate. Cardiolipin remodelling begins with the removal of an acyl chain to form 1-monolysocardiolipin (1-MLCL) via the lipase Cld1p. This is followed by the enzyme Taz1p transferring an acyl chain from a phospholipid (e.g. phosphatidylcholine) to reform cardiolipin.

Proteins
Glycerol-3-phosphate O-acyltransferase 2 (GPT2, P36148); Glycerol-3-phosphate O-acyltransferase 1 (SCT1, P32784); acyl-CoA:lyso-phospholipid acyltransferase (ALE1, Q08548); Probable 1-acyl-sn-glycerol-3-phosphate acyltransferase (SLC1, P33333); Lipase 4 (TGL4, P36165); Lysophosphatidic acid:oleoyl-CoA acyltransferase 1 (LOA1, Q06508); Lipase 5 (TGL5, Q12043); CDP-diacylglycerol--glycerol-3-phosphate 3-phosphatidyltransferase (PGS1, P25578); Phosphatidate cytidylyltransferase, mitochondrial (TAM41, P53230); Phosphatidylglycerophosphatase GEP4, mitochondrial (GEP4, P38812); Protein UPS1, mitochondrial (UPS1, Q05776); Mitochondrial distribution and morphology protein 34 (MDM34, P53083); Phosphatidate cytidylyltransferase (CDS1, P38221); Mitochondrial distribution and morphology protein 35 (MDM35, O60200); Maintenance of mitochondrial morphology protein 1 (MMM1, P41800); Mitochondrial distribution and morphology protein 10 (MDM10, P18409); Mitochondrial distribution and morphology protein 12 (MDM12, Q92328); Cardiolipin synthase (CMP-forming) (CRD1, Q07560); lipase Cldp1 (CENPK1137D_3078, N1P9W4); transacylase Taz1p (CENPK1137D_1833, N1NWI7)

Metabolites
(2E)-Hexadecenoyl-CoA; 1-MLCL(0:0/16:0/16:0/16:0); 1-palmitoylglycerol 3-phosphate; 2-MLCL(16:0/16:0/16:0/0:0); CDP-DG(10:0/14:1(11Z)); CDP-DG(18:1(11Z)/28:0); CL(10:0/14:1(11Z)/18:1(11Z)/28:0); Coenzyme A; Cytidine monophosphate; Cytidine triphosphate; Glycerol 3-phosphate; Glycerone phosphate; Hydrogen Ion; NADP; NADPH; PA(10:0/14:1(11Z)); PG(16:0/16:0); PGP(16:0/16:0); Palmityl-CoA; Phosphate; Pyrophosphate; Water

Steps
1. Hydrogen Ion + Glycerone phosphate + NADPH => NADP + Glycerol 3-phosphate
2. (2E)-Hexadecenoyl-CoA + Glycerol 3-phosphate => Coenzyme A + 1-palmitoylglycerol 3-phosphate; enzyme: Glycerol-3-phosphate O-acyltransferase (GPT2, SCT1)
3. Palmityl-CoA + 1-palmitoylglycerol 3-phosphate => Coenzyme A + PA(10:0/14:1(11Z)); enzyme: oleoyl-CoA: lysophosphatidate acyltransferase (LOA1, ALE1, TGL4, SLC1, TGL5)
4. Transport: PA(10:0/14:1(11Z)) [Endoplasmic Reticulum] => PA(10:0/14:1(11Z)) [Mitochondrial Outer Membrane]; transporter: ERMES COMPLEX (MMM1, MDM12, MDM10, MDM34)
5. Transport: PA(10:0/14:1(11Z)) [Mitochondrial Outer Membrane] => PA(10:0/14:1(11Z)) [Inner Membrane]; transporter: Ups1/Mdm35p heterodimer (UPS1, MDM35)
6. Cytidine triphosphate + Hydrogen Ion + PA(10:0/14:1(11Z)) => CDP-DG(10:0/14:1(11Z)) + Pyrophosphate; enzyme: Phosphatidate cytidylyltransferase (CDS1, TAM41); EC 2.7.7.41
7. CDP-DG(10:0/14:1(11Z)) + Glycerol 3-phosphate => Cytidine monophosphate + PGP(16:0/16:0) + Hydrogen Ion; enzyme: CDP-diacylglycerol--glycerol-3-phosphate 3-phosphatidyltransferase (PGS1); EC 2.7.8.5
8. Water + PGP(16:0/16:0) => PG(16:0/16:0) + Phosphate; enzyme: Phosphatidylglycerophosphatase GEP4, mitochondrial (GEP4); EC 3.1.3.27
9. PG(16:0/16:0) + CDP-DG(18:1(11Z)/28:0) => Cytidine monophosphate + Hydrogen Ion + CL(10:0/14:1(11Z)/18:1(11Z)/28:0); enzyme: Cardiolipin synthase (CMP-forming) (CRD1); EC 2.7.8.41
10. CL(10:0/14:1(11Z)/18:1(11Z)/28:0) => CL(10:0/14:1(11Z)/18:1(11Z)/28:0) (the change is not specified)
11. CL(10:0/14:1(11Z)/18:1(11Z)/28:0) => 1-MLCL(0:0/16:0/16:0/16:0); enzyme: lipase Cldp1 (CENPK1137D_3078)
12. 1-MLCL(0:0/16:0/16:0/16:0) => 2-MLCL(16:0/16:0/16:0/0:0)
13. 2-MLCL(16:0/16:0/16:0/0:0) => 2-MLCL(16:0/16:0/16:0/0:0) (the change is not specified)
14. 2-MLCL(16:0/16:0/16:0/0:0) => CL(10:0/14:1(11Z)/18:1(11Z)/28:0); enzyme: transacylase Taz1p (CENPK1137D_1833)

References
PMID 8196651, PMID 7961476, PMID 15210723, PMID 7476212, PMID 8789261, PMID 9169874, PMID 11544256, PMID 8196765, PMID 24374639, PMID 7608137, PMID 1332308, PMID 8972579, PMID 8203164